Pancreatic triacylglycerol lipase (gene PNLIP, UniProt P16233, HMDBP00221, locus 10q26.1); also called PL, Pancreatic lipase, PTL (part 24 of 28)

Organism: Homo sapiens

Associated metabolites
TG(20:4(5Z,8Z,11Z,14Z)/O-18:0/20:5(5Z,8Z,11Z,14Z,17Z)); TG(20:4(5Z,8Z,11Z,14Z)/O-18:0/22:5(7Z,10Z,13Z,16Z,19Z)); TG(20:4(5Z,8Z,11Z,14Z)/O-18:0/22:6(4Z,7Z,10Z,13Z,16Z,19Z)); TG(22:2(13Z,16Z)/14:0/22:2(13Z,16Z)); TG(22:2(13Z,16Z)/14:0/22:4(7Z,10Z,13Z,16Z)); TG(22:2(13Z,16Z)/14:0/22:5(4Z,7Z,10Z,13Z,16Z)); TG(22:2(13Z,16Z)/14:0/18:3(9Z,12Z,15Z)); TG(22:2(13Z,16Z)/14:0/18:4(6Z,9Z,12Z,15Z)); TG(22:2(13Z,16Z)/14:0/20:4(8Z,11Z,14Z,17Z)); TG(22:2(13Z,16Z)/14:0/20:5(5Z,8Z,11Z,14Z,17Z)); TG(22:2(13Z,16Z)/14:0/22:5(7Z,10Z,13Z,16Z,19Z)); TG(22:2(13Z,16Z)/14:0/22:6(4Z,7Z,10Z,13Z,16Z,19Z)); TG(22:2(13Z,16Z)/14:0/O-18:0); TG(22:2(13Z,16Z)/15:0/22:2(13Z,16Z)); TG(22:2(13Z,16Z)/15:0/22:4(7Z,10Z,13Z,16Z)); TG(22:2(13Z,16Z)/15:0/22:5(4Z,7Z,10Z,13Z,16Z)); TG(22:2(13Z,16Z)/15:0/18:3(9Z,12Z,15Z)); TG(22:2(13Z,16Z)/15:0/18:4(6Z,9Z,12Z,15Z)); TG(22:2(13Z,16Z)/15:0/20:4(8Z,11Z,14Z,17Z)); TG(22:2(13Z,16Z)/15:0/20:5(5Z,8Z,11Z,14Z,17Z)); TG(22:2(13Z,16Z)/15:0/22:5(7Z,10Z,13Z,16Z,19Z)); TG(22:2(13Z,16Z)/15:0/22:6(4Z,7Z,10Z,13Z,16Z,19Z)); TG(22:2(13Z,16Z)/15:0/O-18:0); TG(22:2(13Z,16Z)/16:0/22:2(13Z,16Z)); TG(22:2(13Z,16Z)/16:0/22:4(7Z,10Z,13Z,16Z)); TG(22:2(13Z,16Z)/16:0/22:5(4Z,7Z,10Z,13Z,16Z)); TG(22:2(13Z,16Z)/16:0/18:3(9Z,12Z,15Z)); TG(22:2(13Z,16Z)/16:0/18:4(6Z,9Z,12Z,15Z)); TG(22:2(13Z,16Z)/16:0/20:4(8Z,11Z,14Z,17Z)); TG(22:2(13Z,16Z)/16:0/20:5(5Z,8Z,11Z,14Z,17Z)); TG(22:2(13Z,16Z)/16:0/22:5(7Z,10Z,13Z,16Z,19Z)); TG(22:2(13Z,16Z)/16:0/22:6(4Z,7Z,10Z,13Z,16Z,19Z)); TG(22:2(13Z,16Z)/16:0/O-18:0); TG(22:2(13Z,16Z)/18:0/22:2(13Z,16Z)); TG(22:2(13Z,16Z)/18:0/22:4(7Z,10Z,13Z,16Z)); TG(22:2(13Z,16Z)/18:0/22:5(4Z,7Z,10Z,13Z,16Z)); TG(22:2(13Z,16Z)/18:0/18:3(9Z,12Z,15Z)); TG(22:2(13Z,16Z)/18:0/18:4(6Z,9Z,12Z,15Z)); TG(22:2(13Z,16Z)/18:0/20:4(8Z,11Z,14Z,17Z)); TG(22:2(13Z,16Z)/18:0/20:5(5Z,8Z,11Z,14Z,17Z)); TG(22:2(13Z,16Z)/18:0/22:5(7Z,10Z,13Z,16Z,19Z)); TG(22:2(13Z,16Z)/18:0/22:6(4Z,7Z,10Z,13Z,16Z,19Z)); TG(22:2(13Z,16Z)/18:0/O-18:0); TG(22:2(13Z,16Z)/20:0/22:2(13Z,16Z)); TG(22:2(13Z,16Z)/20:0/22:4(7Z,10Z,13Z,16Z)); TG(22:2(13Z,16Z)/20:0/22:5(4Z,7Z,10Z,13Z,16Z)); TG(22:2(13Z,16Z)/20:0/18:3(9Z,12Z,15Z)); TG(22:2(13Z,16Z)/20:0/18:4(6Z,9Z,12Z,15Z)); TG(22:2(13Z,16Z)/20:0/20:4(8Z,11Z,14Z,17Z)); TG(22:2(13Z,16Z)/20:0/20:5(5Z,8Z,11Z,14Z,17Z)); TG(22:2(13Z,16Z)/20:0/22:5(7Z,10Z,13Z,16Z,19Z)); TG(22:2(13Z,16Z)/20:0/22:6(4Z,7Z,10Z,13Z,16Z,19Z)); TG(22:2(13Z,16Z)/20:0/O-18:0); TG(22:2(13Z,16Z)/22:0/22:2(13Z,16Z)); TG(22:2(13Z,16Z)/22:0/22:4(7Z,10Z,13Z,16Z)); TG(22:2(13Z,16Z)/22:0/22:5(4Z,7Z,10Z,13Z,16Z)); TG(22:2(13Z,16Z)/22:0/18:3(9Z,12Z,15Z)); TG(22:2(13Z,16Z)/22:0/18:4(6Z,9Z,12Z,15Z)); TG(22:2(13Z,16Z)/22:0/20:4(8Z,11Z,14Z,17Z)); TG(22:2(13Z,16Z)/22:0/20:5(5Z,8Z,11Z,14Z,17Z)); TG(22:2(13Z,16Z)/22:0/22:5(7Z,10Z,13Z,16Z,19Z)); TG(22:2(13Z,16Z)/22:0/22:6(4Z,7Z,10Z,13Z,16Z,19Z)); TG(22:2(13Z,16Z)/22:0/O-18:0); TG(22:2(13Z,16Z)/24:0/22:2(13Z,16Z)); TG(22:2(13Z,16Z)/24:0/22:4(7Z,10Z,13Z,16Z)); TG(22:2(13Z,16Z)/24:0/22:5(4Z,7Z,10Z,13Z,16Z)); TG(22:2(13Z,16Z)/24:0/18:3(9Z,12Z,15Z)); TG(22:2(13Z,16Z)/24:0/18:4(6Z,9Z,12Z,15Z)); TG(22:2(13Z,16Z)/24:0/20:4(8Z,11Z,14Z,17Z)); TG(22:2(13Z,16Z)/24:0/20:5(5Z,8Z,11Z,14Z,17Z)); TG(22:2(13Z,16Z)/24:0/22:5(7Z,10Z,13Z,16Z,19Z)); TG(22:2(13Z,16Z)/24:0/22:6(4Z,7Z,10Z,13Z,16Z,19Z)); TG(22:2(13Z,16Z)/24:0/O-18:0); TG(22:2(13Z,16Z)/14:1(9Z)/22:2(13Z,16Z)); TG(22:2(13Z,16Z)/14:1(9Z)/22:4(7Z,10Z,13Z,16Z)); TG(22:2(13Z,16Z)/14:1(9Z)/22:5(4Z,7Z,10Z,13Z,16Z)); TG(22:2(13Z,16Z)/14:1(9Z)/18:3(9Z,12Z,15Z)); TG(22:2(13Z,16Z)/14:1(9Z)/18:4(6Z,9Z,12Z,15Z)); TG(22:2(13Z,16Z)/14:1(9Z)/20:4(8Z,11Z,14Z,17Z)); TG(22:2(13Z,16Z)/14:1(9Z)/20:5(5Z,8Z,11Z,14Z,17Z)); TG(22:2(13Z,16Z)/14:1(9Z)/22:5(7Z,10Z,13Z,16Z,19Z)); TG(22:2(13Z,16Z)/14:1(9Z)/22:6(4Z,7Z,10Z,13Z,16Z,19Z)); TG(22:2(13Z,16Z)/14:1(9Z)/O-18:0); TG(22:2(13Z,16Z)/16:1(9Z)/22:2(13Z,16Z)); TG(22:2(13Z,16Z)/16:1(9Z)/22:4(7Z,10Z,13Z,16Z)); TG(22:2(13Z,16Z)/16:1(9Z)/22:5(4Z,7Z,10Z,13Z,16Z)); TG(22:2(13Z,16Z)/16:1(9Z)/18:3(9Z,12Z,15Z)); TG(22:2(13Z,16Z)/16:1(9Z)/18:4(6Z,9Z,12Z,15Z)); TG(22:2(13Z,16Z)/16:1(9Z)/20:4(8Z,11Z,14Z,17Z)); TG(22:2(13Z,16Z)/16:1(9Z)/20:5(5Z,8Z,11Z,14Z,17Z)); TG(22:2(13Z,16Z)/16:1(9Z)/22:5(7Z,10Z,13Z,16Z,19Z)); TG(22:2(13Z,16Z)/16:1(9Z)/22:6(4Z,7Z,10Z,13Z,16Z,19Z)); TG(22:2(13Z,16Z)/16:1(9Z)/O-18:0); TG(22:2(13Z,16Z)/18:1(11Z)/22:2(13Z,16Z)); TG(22:2(13Z,16Z)/18:1(11Z)/22:4(7Z,10Z,13Z,16Z)); TG(22:2(13Z,16Z)/18:1(11Z)/22:5(4Z,7Z,10Z,13Z,16Z)); TG(22:2(13Z,16Z)/18:1(11Z)/18:3(9Z,12Z,15Z)); TG(22:2(13Z,16Z)/18:1(11Z)/18:4(6Z,9Z,12Z,15Z)); TG(22:2(13Z,16Z)/18:1(11Z)/20:4(8Z,11Z,14Z,17Z)); TG(22:2(13Z,16Z)/18:1(11Z)/20:5(5Z,8Z,11Z,14Z,17Z)); TG(22:2(13Z,16Z)/18:1(11Z)/22:5(7Z,10Z,13Z,16Z,19Z)); TG(22:2(13Z,16Z)/18:1(11Z)/22:6(4Z,7Z,10Z,13Z,16Z,19Z)); TG(22:2(13Z,16Z)/18:1(11Z)/O-18:0); TG(22:2(13Z,16Z)/18:1(9Z)/22:2(13Z,16Z)); TG(22:2(13Z,16Z)/18:1(9Z)/22:4(7Z,10Z,13Z,16Z)); TG(22:2(13Z,16Z)/18:1(9Z)/22:5(4Z,7Z,10Z,13Z,16Z)); TG(22:2(13Z,16Z)/18:1(9Z)/18:3(9Z,12Z,15Z)); TG(22:2(13Z,16Z)/18:1(9Z)/18:4(6Z,9Z,12Z,15Z)); TG(22:2(13Z,16Z)/18:1(9Z)/20:4(8Z,11Z,14Z,17Z)); TG(22:2(13Z,16Z)/18:1(9Z)/20:5(5Z,8Z,11Z,14Z,17Z)); TG(22:2(13Z,16Z)/18:1(9Z)/22:5(7Z,10Z,13Z,16Z,19Z)); TG(22:2(13Z,16Z)/18:1(9Z)/22:6(4Z,7Z,10Z,13Z,16Z,19Z)); TG(22:2(13Z,16Z)/18:1(9Z)/O-18:0); TG(22:2(13Z,16Z)/20:1(11Z)/22:2(13Z,16Z)); TG(22:2(13Z,16Z)/20:1(11Z)/22:4(7Z,10Z,13Z,16Z)); TG(22:2(13Z,16Z)/20:1(11Z)/22:5(4Z,7Z,10Z,13Z,16Z)); TG(22:2(13Z,16Z)/20:1(11Z)/18:3(9Z,12Z,15Z)); TG(22:2(13Z,16Z)/20:1(11Z)/18:4(6Z,9Z,12Z,15Z)); TG(22:2(13Z,16Z)/20:1(11Z)/20:4(8Z,11Z,14Z,17Z)); TG(22:2(13Z,16Z)/20:1(11Z)/20:5(5Z,8Z,11Z,14Z,17Z)); TG(22:2(13Z,16Z)/20:1(11Z)/22:5(7Z,10Z,13Z,16Z,19Z)); TG(22:2(13Z,16Z)/20:1(11Z)/22:6(4Z,7Z,10Z,13Z,16Z,19Z)); TG(22:2(13Z,16Z)/20:1(11Z)/O-18:0); TG(22:2(13Z,16Z)/20:3(5Z,8Z,11Z)/22:2(13Z,16Z)); TG(22:2(13Z,16Z)/20:3(5Z,8Z,11Z)/22:4(7Z,10Z,13Z,16Z)); TG(22:2(13Z,16Z)/20:3(5Z,8Z,11Z)/22:5(4Z,7Z,10Z,13Z,16Z)); TG(22:2(13Z,16Z)/20:3(5Z,8Z,11Z)/18:3(9Z,12Z,15Z)); TG(22:2(13Z,16Z)/20:3(5Z,8Z,11Z)/18:4(6Z,9Z,12Z,15Z)); TG(22:2(13Z,16Z)/20:3(5Z,8Z,11Z)/20:4(8Z,11Z,14Z,17Z)); TG(22:2(13Z,16Z)/20:3(5Z,8Z,11Z)/20:5(5Z,8Z,11Z,14Z,17Z)); TG(22:2(13Z,16Z)/20:3(5Z,8Z,11Z)/22:5(7Z,10Z,13Z,16Z,19Z)); TG(22:2(13Z,16Z)/20:3(5Z,8Z,11Z)/22:6(4Z,7Z,10Z,13Z,16Z,19Z)); TG(22:2(13Z,16Z)/20:3(5Z,8Z,11Z)/O-18:0); TG(22:2(13Z,16Z)/22:1(13Z)/22:2(13Z,16Z)); TG(22:2(13Z,16Z)/22:1(13Z)/22:4(7Z,10Z,13Z,16Z)); TG(22:2(13Z,16Z)/22:1(13Z)/22:5(4Z,7Z,10Z,13Z,16Z)); TG(22:2(13Z,16Z)/22:1(13Z)/18:3(9Z,12Z,15Z)); TG(22:2(13Z,16Z)/22:1(13Z)/18:4(6Z,9Z,12Z,15Z)); TG(22:2(13Z,16Z)/22:1(13Z)/20:4(8Z,11Z,14Z,17Z)); TG(22:2(13Z,16Z)/22:1(13Z)/20:5(5Z,8Z,11Z,14Z,17Z)); TG(22:2(13Z,16Z)/22:1(13Z)/22:5(7Z,10Z,13Z,16Z,19Z)); TG(22:2(13Z,16Z)/22:1(13Z)/22:6(4Z,7Z,10Z,13Z,16Z,19Z)); TG(22:2(13Z,16Z)/22:1(13Z)/O-18:0); TG(22:2(13Z,16Z)/24:1(15Z)/22:2(13Z,16Z)); TG(22:2(13Z,16Z)/24:1(15Z)/22:4(7Z,10Z,13Z,16Z)); TG(22:2(13Z,16Z)/24:1(15Z)/22:5(4Z,7Z,10Z,13Z,16Z)); TG(22:2(13Z,16Z)/24:1(15Z)/18:3(9Z,12Z,15Z)); TG(22:2(13Z,16Z)/24:1(15Z)/18:4(6Z,9Z,12Z,15Z)); TG(22:2(13Z,16Z)/24:1(15Z)/20:4(8Z,11Z,14Z,17Z)); TG(22:2(13Z,16Z)/24:1(15Z)/20:5(5Z,8Z,11Z,14Z,17Z)); TG(22:2(13Z,16Z)/24:1(15Z)/22:5(7Z,10Z,13Z,16Z,19Z)); TG(22:2(13Z,16Z)/24:1(15Z)/22:6(4Z,7Z,10Z,13Z,16Z,19Z)); TG(22:2(13Z,16Z)/24:1(15Z)/O-18:0); TG(22:2(13Z,16Z)/18:2(9Z,12Z)/22:2(13Z,16Z)); TG(22:2(13Z,16Z)/18:2(9Z,12Z)/22:4(7Z,10Z,13Z,16Z)); TG(22:2(13Z,16Z)/18:2(9Z,12Z)/22:5(4Z,7Z,10Z,13Z,16Z)); TG(22:2(13Z,16Z)/18:2(9Z,12Z)/18:3(9Z,12Z,15Z)); TG(22:2(13Z,16Z)/18:2(9Z,12Z)/18:4(6Z,9Z,12Z,15Z)); TG(22:2(13Z,16Z)/18:2(9Z,12Z)/20:4(8Z,11Z,14Z,17Z)); TG(22:2(13Z,16Z)/18:2(9Z,12Z)/20:5(5Z,8Z,11Z,14Z,17Z)); TG(22:2(13Z,16Z)/18:2(9Z,12Z)/22:5(7Z,10Z,13Z,16Z,19Z)); TG(22:2(13Z,16Z)/18:2(9Z,12Z)/22:6(4Z,7Z,10Z,13Z,16Z,19Z)); TG(22:2(13Z,16Z)/18:2(9Z,12Z)/O-18:0); TG(22:2(13Z,16Z)/18:3(6Z,9Z,12Z)/22:2(13Z,16Z)); TG(22:2(13Z,16Z)/18:3(6Z,9Z,12Z)/22:4(7Z,10Z,13Z,16Z)); TG(22:2(13Z,16Z)/18:3(6Z,9Z,12Z)/22:5(4Z,7Z,10Z,13Z,16Z)); TG(22:2(13Z,16Z)/18:3(6Z,9Z,12Z)/18:3(9Z,12Z,15Z)); TG(22:2(13Z,16Z)/18:3(6Z,9Z,12Z)/18:4(6Z,9Z,12Z,15Z)); TG(22:2(13Z,16Z)/18:3(6Z,9Z,12Z)/20:4(8Z,11Z,14Z,17Z)); TG(22:2(13Z,16Z)/18:3(6Z,9Z,12Z)/20:5(5Z,8Z,11Z,14Z,17Z)); TG(22:2(13Z,16Z)/18:3(6Z,9Z,12Z)/22:5(7Z,10Z,13Z,16Z,19Z)); TG(22:2(13Z,16Z)/18:3(6Z,9Z,12Z)/22:6(4Z,7Z,10Z,13Z,16Z,19Z)); TG(22:2(13Z,16Z)/18:3(6Z,9Z,12Z)/O-18:0); TG(22:2(13Z,16Z)/20:2n6/22:2(13Z,16Z)); TG(22:2(13Z,16Z)/20:2n6/22:4(7Z,10Z,13Z,16Z)); TG(22:2(13Z,16Z)/20:2n6/22:5(4Z,7Z,10Z,13Z,16Z)); TG(22:2(13Z,16Z)/20:2n6/18:3(9Z,12Z,15Z)); TG(22:2(13Z,16Z)/20:2n6/18:4(6Z,9Z,12Z,15Z)); TG(22:2(13Z,16Z)/20:2n6/20:4(8Z,11Z,14Z,17Z)); TG(22:2(13Z,16Z)/20:2n6/20:5(5Z,8Z,11Z,14Z,17Z)); TG(22:2(13Z,16Z)/20:2n6/22:5(7Z,10Z,13Z,16Z,19Z)); TG(22:2(13Z,16Z)/20:2n6/22:6(4Z,7Z,10Z,13Z,16Z,19Z)); TG(22:2(13Z,16Z)/20:2n6/O-18:0); TG(22:2(13Z,16Z)/20:3n6/22:2(13Z,16Z)); TG(22:2(13Z,16Z)/20:3n6/22:4(7Z,10Z,13Z,16Z)); TG(22:2(13Z,16Z)/20:3n6/22:5(4Z,7Z,10Z,13Z,16Z)); TG(22:2(13Z,16Z)/20:3n6/18:3(9Z,12Z,15Z)); TG(22:2(13Z,16Z)/20:3n6/18:4(6Z,9Z,12Z,15Z)); TG(22:2(13Z,16Z)/20:3n6/20:4(8Z,11Z,14Z,17Z)); TG(22:2(13Z,16Z)/20:3n6/20:5(5Z,8Z,11Z,14Z,17Z)); TG(22:2(13Z,16Z)/20:3n6/22:5(7Z,10Z,13Z,16Z,19Z)); TG(22:2(13Z,16Z)/20:3n6/22:6(4Z,7Z,10Z,13Z,16Z,19Z)); TG(22:2(13Z,16Z)/20:3n6/O-18:0); TG(22:2(13Z,16Z)/20:4(5Z,8Z,11Z,14Z)/22:2(13Z,16Z)); TG(22:2(13Z,16Z)/20:4(5Z,8Z,11Z,14Z)/22:4(7Z,10Z,13Z,16Z)); TG(22:2(13Z,16Z)/20:4(5Z,8Z,11Z,14Z)/22:5(4Z,7Z,10Z,13Z,16Z)); TG(22:2(13Z,16Z)/20:4(5Z,8Z,11Z,14Z)/18:3(9Z,12Z,15Z)); TG(22:2(13Z,16Z)/20:4(5Z,8Z,11Z,14Z)/18:4(6Z,9Z,12Z,15Z)); TG(22:2(13Z,16Z)/20:4(5Z,8Z,11Z,14Z)/20:4(8Z,11Z,14Z,17Z)); TG(22:2(13Z,16Z)/20:4(5Z,8Z,11Z,14Z)/20:5(5Z,8Z,11Z,14Z,17Z)); TG(22:2(13Z,16Z)/20:4(5Z,8Z,11Z,14Z)/22:5(7Z,10Z,13Z,16Z,19Z)); TG(22:2(13Z,16Z)/20:4(5Z,8Z,11Z,14Z)/22:6(4Z,7Z,10Z,13Z,16Z,19Z)); TG(22:2(13Z,16Z)/20:4(5Z,8Z,11Z,14Z)/O-18:0); TG(22:2(13Z,16Z)/22:2(13Z,16Z)/22:2(13Z,16Z)); TG(22:2(13Z,16Z)/22:2(13Z,16Z)/22:4(7Z,10Z,13Z,16Z)); TG(22:2(13Z,16Z)/22:2(13Z,16Z)/22:5(4Z,7Z,10Z,13Z,16Z)); TG(22:2(13Z,16Z)/22:2(13Z,16Z)/18:3(9Z,12Z,15Z)); TG(22:2(13Z,16Z)/22:2(13Z,16Z)/18:4(6Z,9Z,12Z,15Z)); TG(22:2(13Z,16Z)/22:2(13Z,16Z)/20:4(8Z,11Z,14Z,17Z)); TG(22:2(13Z,16Z)/22:2(13Z,16Z)/20:5(5Z,8Z,11Z,14Z,17Z)); TG(22:2(13Z,16Z)/22:2(13Z,16Z)/22:5(7Z,10Z,13Z,16Z,19Z)); TG(22:2(13Z,16Z)/22:2(13Z,16Z)/22:6(4Z,7Z,10Z,13Z,16Z,19Z)); TG(22:2(13Z,16Z)/22:2(13Z,16Z)/O-18:0); TG(22:2(13Z,16Z)/22:4(7Z,10Z,13Z,16Z)/22:2(13Z,16Z)); TG(22:2(13Z,16Z)/22:4(7Z,10Z,13Z,16Z)/22:4(7Z,10Z,13Z,16Z)); TG(22:2(13Z,16Z)/22:4(7Z,10Z,13Z,16Z)/22:5(4Z,7Z,10Z,13Z,16Z)); TG(22:2(13Z,16Z)/22:4(7Z,10Z,13Z,16Z)/18:3(9Z,12Z,15Z)); TG(22:2(13Z,16Z)/22:4(7Z,10Z,13Z,16Z)/18:4(6Z,9Z,12Z,15Z)); TG(22:2(13Z,16Z)/22:4(7Z,10Z,13Z,16Z)/20:4(8Z,11Z,14Z,17Z)); TG(22:2(13Z,16Z)/22:4(7Z,10Z,13Z,16Z)/20:5(5Z,8Z,11Z,14Z,17Z)); TG(22:2(13Z,16Z)/22:4(7Z,10Z,13Z,16Z)/22:5(7Z,10Z,13Z,16Z,19Z)); TG(22:2(13Z,16Z)/22:4(7Z,10Z,13Z,16Z)/22:6(4Z,7Z,10Z,13Z,16Z,19Z)); TG(22:2(13Z,16Z)/22:4(7Z,10Z,13Z,16Z)/O-18:0); TG(22:2(13Z,16Z)/22:5(4Z,7Z,10Z,13Z,16Z)/22:2(13Z,16Z)); TG(22:2(13Z,16Z)/22:5(4Z,7Z,10Z,13Z,16Z)/22:4(7Z,10Z,13Z,16Z)); TG(22:2(13Z,16Z)/22:5(4Z,7Z,10Z,13Z,16Z)/22:5(4Z,7Z,10Z,13Z,16Z)); TG(22:2(13Z,16Z)/22:5(4Z,7Z,10Z,13Z,16Z)/18:3(9Z,12Z,15Z)); TG(22:2(13Z,16Z)/22:5(4Z,7Z,10Z,13Z,16Z)/18:4(6Z,9Z,12Z,15Z)); TG(22:2(13Z,16Z)/22:5(4Z,7Z,10Z,13Z,16Z)/20:4(8Z,11Z,14Z,17Z)); TG(22:2(13Z,16Z)/22:5(4Z,7Z,10Z,13Z,16Z)/20:5(5Z,8Z,11Z,14Z,17Z)); TG(22:2(13Z,16Z)/22:5(4Z,7Z,10Z,13Z,16Z)/22:5(7Z,10Z,13Z,16Z,19Z)); TG(22:2(13Z,16Z)/22:5(4Z,7Z,10Z,13Z,16Z)/22:6(4Z,7Z,10Z,13Z,16Z,19Z)); TG(22:2(13Z,16Z)/22:5(4Z,7Z,10Z,13Z,16Z)/O-18:0); TG(22:2(13Z,16Z)/18:3(9Z,12Z,15Z)/22:2(13Z,16Z)); TG(22:2(13Z,16Z)/18:3(9Z,12Z,15Z)/22:4(7Z,10Z,13Z,16Z)); TG(22:2(13Z,16Z)/18:3(9Z,12Z,15Z)/22:5(4Z,7Z,10Z,13Z,16Z)); TG(22:2(13Z,16Z)/18:3(9Z,12Z,15Z)/18:3(9Z,12Z,15Z)); TG(22:2(13Z,16Z)/18:3(9Z,12Z,15Z)/18:4(6Z,9Z,12Z,15Z)); TG(22:2(13Z,16Z)/18:3(9Z,12Z,15Z)/20:4(8Z,11Z,14Z,17Z)); TG(22:2(13Z,16Z)/18:3(9Z,12Z,15Z)/20:5(5Z,8Z,11Z,14Z,17Z)); TG(22:2(13Z,16Z)/18:3(9Z,12Z,15Z)/22:5(7Z,10Z,13Z,16Z,19Z)); TG(22:2(13Z,16Z)/18:3(9Z,12Z,15Z)/22:6(4Z,7Z,10Z,13Z,16Z,19Z)); TG(22:2(13Z,16Z)/18:3(9Z,12Z,15Z)/O-18:0); TG(22:2(13Z,16Z)/18:4(6Z,9Z,12Z,15Z)/22:2(13Z,16Z)); TG(22:2(13Z,16Z)/18:4(6Z,9Z,12Z,15Z)/22:4(7Z,10Z,13Z,16Z)); TG(22:2(13Z,16Z)/18:4(6Z,9Z,12Z,15Z)/22:5(4Z,7Z,10Z,13Z,16Z)); TG(22:2(13Z,16Z)/18:4(6Z,9Z,12Z,15Z)/18:3(9Z,12Z,15Z)); TG(22:2(13Z,16Z)/18:4(6Z,9Z,12Z,15Z)/18:4(6Z,9Z,12Z,15Z)); TG(22:2(13Z,16Z)/18:4(6Z,9Z,12Z,15Z)/20:4(8Z,11Z,14Z,17Z)); TG(22:2(13Z,16Z)/18:4(6Z,9Z,12Z,15Z)/20:5(5Z,8Z,11Z,14Z,17Z)); TG(22:2(13Z,16Z)/18:4(6Z,9Z,12Z,15Z)/22:5(7Z,10Z,13Z,16Z,19Z)); TG(22:2(13Z,16Z)/18:4(6Z,9Z,12Z,15Z)/22:6(4Z,7Z,10Z,13Z,16Z,19Z)); TG(22:2(13Z,16Z)/18:4(6Z,9Z,12Z,15Z)/O-18:0); TG(22:2(13Z,16Z)/20:4(8Z,11Z,14Z,17Z)/22:2(13Z,16Z)); TG(22:2(13Z,16Z)/20:4(8Z,11Z,14Z,17Z)/22:4(7Z,10Z,13Z,16Z)); TG(22:2(13Z,16Z)/20:4(8Z,11Z,14Z,17Z)/22:5(4Z,7Z,10Z,13Z,16Z)); TG(22:2(13Z,16Z)/20:4(8Z,11Z,14Z,17Z)/18:3(9Z,12Z,15Z)); TG(22:2(13Z,16Z)/20:4(8Z,11Z,14Z,17Z)/18:4(6Z,9Z,12Z,15Z)); TG(22:2(13Z,16Z)/20:4(8Z,11Z,14Z,17Z)/20:4(8Z,11Z,14Z,17Z)); TG(22:2(13Z,16Z)/20:4(8Z,11Z,14Z,17Z)/20:5(5Z,8Z,11Z,14Z,17Z)); TG(22:2(13Z,16Z)/20:4(8Z,11Z,14Z,17Z)/22:5(7Z,10Z,13Z,16Z,19Z)); TG(22:2(13Z,16Z)/20:4(8Z,11Z,14Z,17Z)/22:6(4Z,7Z,10Z,13Z,16Z,19Z)); TG(22:2(13Z,16Z)/20:4(8Z,11Z,14Z,17Z)/O-18:0); TG(22:2(13Z,16Z)/20:5(5Z,8Z,11Z,14Z,17Z)/22:2(13Z,16Z)); TG(22:2(13Z,16Z)/20:5(5Z,8Z,11Z,14Z,17Z)/22:4(7Z,10Z,13Z,16Z)); TG(22:2(13Z,16Z)/20:5(5Z,8Z,11Z,14Z,17Z)/22:5(4Z,7Z,10Z,13Z,16Z)); TG(22:2(13Z,16Z)/20:5(5Z,8Z,11Z,14Z,17Z)/18:3(9Z,12Z,15Z)); TG(22:2(13Z,16Z)/20:5(5Z,8Z,11Z,14Z,17Z)/18:4(6Z,9Z,12Z,15Z)); TG(22:2(13Z,16Z)/20:5(5Z,8Z,11Z,14Z,17Z)/20:4(8Z,11Z,14Z,17Z)); TG(22:2(13Z,16Z)/20:5(5Z,8Z,11Z,14Z,17Z)/20:5(5Z,8Z,11Z,14Z,17Z)); TG(22:2(13Z,16Z)/20:5(5Z,8Z,11Z,14Z,17Z)/22:5(7Z,10Z,13Z,16Z,19Z)); TG(22:2(13Z,16Z)/20:5(5Z,8Z,11Z,14Z,17Z)/22:6(4Z,7Z,10Z,13Z,16Z,19Z)); TG(22:2(13Z,16Z)/20:5(5Z,8Z,11Z,14Z,17Z)/O-18:0); TG(22:2(13Z,16Z)/22:5(7Z,10Z,13Z,16Z,19Z)/22:2(13Z,16Z)); TG(22:2(13Z,16Z)/22:5(7Z,10Z,13Z,16Z,19Z)/22:4(7Z,10Z,13Z,16Z)); TG(22:2(13Z,16Z)/22:5(7Z,10Z,13Z,16Z,19Z)/22:5(4Z,7Z,10Z,13Z,16Z)); TG(22:2(13Z,16Z)/22:5(7Z,10Z,13Z,16Z,19Z)/18:3(9Z,12Z,15Z)); TG(22:2(13Z,16Z)/22:5(7Z,10Z,13Z,16Z,19Z)/18:4(6Z,9Z,12Z,15Z)); TG(22:2(13Z,16Z)/22:5(7Z,10Z,13Z,16Z,19Z)/20:4(8Z,11Z,14Z,17Z)); TG(22:2(13Z,16Z)/22:5(7Z,10Z,13Z,16Z,19Z)/20:5(5Z,8Z,11Z,14Z,17Z)); TG(22:2(13Z,16Z)/22:5(7Z,10Z,13Z,16Z,19Z)/22:5(7Z,10Z,13Z,16Z,19Z)); TG(22:2(13Z,16Z)/22:5(7Z,10Z,13Z,16Z,19Z)/22:6(4Z,7Z,10Z,13Z,16Z,19Z)); TG(22:2(13Z,16Z)/22:5(7Z,10Z,13Z,16Z,19Z)/O-18:0); TG(22:2(13Z,16Z)/22:6(4Z,7Z,10Z,13Z,16Z,19Z)/22:2(13Z,16Z)); TG(22:2(13Z,16Z)/22:6(4Z,7Z,10Z,13Z,16Z,19Z)/22:4(7Z,10Z,13Z,16Z)); TG(22:2(13Z,16Z)/22:6(4Z,7Z,10Z,13Z,16Z,19Z)/22:5(4Z,7Z,10Z,13Z,16Z)); TG(22:2(13Z,16Z)/22:6(4Z,7Z,10Z,13Z,16Z,19Z)/18:3(9Z,12Z,15Z)); TG(22:2(13Z,16Z)/22:6(4Z,7Z,10Z,13Z,16Z,19Z)/18:4(6Z,9Z,12Z,15Z)); TG(22:2(13Z,16Z)/22:6(4Z,7Z,10Z,13Z,16Z,19Z)/20:4(8Z,11Z,14Z,17Z)); TG(22:2(13Z,16Z)/22:6(4Z,7Z,10Z,13Z,16Z,19Z)/20:5(5Z,8Z,11Z,14Z,17Z)); TG(22:2(13Z,16Z)/22:6(4Z,7Z,10Z,13Z,16Z,19Z)/22:5(7Z,10Z,13Z,16Z,19Z)); TG(22:2(13Z,16Z)/22:6(4Z,7Z,10Z,13Z,16Z,19Z)/22:6(4Z,7Z,10Z,13Z,16Z,19Z)); TG(22:2(13Z,16Z)/22:6(4Z,7Z,10Z,13Z,16Z,19Z)/O-18:0); TG(22:2(13Z,16Z)/O-18:0/22:2(13Z,16Z)); TG(22:2(13Z,16Z)/O-18:0/22:4(7Z,10Z,13Z,16Z)); TG(22:2(13Z,16Z)/O-18:0/22:5(4Z,7Z,10Z,13Z,16Z)); TG(22:2(13Z,16Z)/O-18:0/18:3(9Z,12Z,15Z)); TG(22:2(13Z,16Z)/O-18:0/18:4(6Z,9Z,12Z,15Z)); TG(22:2(13Z,16Z)/O-18:0/20:4(8Z,11Z,14Z,17Z)); TG(22:2(13Z,16Z)/O-18:0/20:5(5Z,8Z,11Z,14Z,17Z)); TG(22:2(13Z,16Z)/O-18:0/22:5(7Z,10Z,13Z,16Z,19Z)); TG(22:2(13Z,16Z)/O-18:0/22:6(4Z,7Z,10Z,13Z,16Z,19Z)); TG(22:4(7Z,10Z,13Z,16Z)/14:0/22:4(7Z,10Z,13Z,16Z)); TG(22:4(7Z,10Z,13Z,16Z)/14:0/22:5(4Z,7Z,10Z,13Z,16Z)); TG(22:4(7Z,10Z,13Z,16Z)/14:0/18:3(9Z,12Z,15Z)); TG(22:4(7Z,10Z,13Z,16Z)/14:0/18:4(6Z,9Z,12Z,15Z)); TG(22:4(7Z,10Z,13Z,16Z)/14:0/20:4(8Z,11Z,14Z,17Z)); TG(22:4(7Z,10Z,13Z,16Z)/14:0/20:5(5Z,8Z,11Z,14Z,17Z)); TG(22:4(7Z,10Z,13Z,16Z)/14:0/22:5(7Z,10Z,13Z,16Z,19Z)); TG(22:4(7Z,10Z,13Z,16Z)/14:0/22:6(4Z,7Z,10Z,13Z,16Z,19Z)); TG(22:4(7Z,10Z,13Z,16Z)/14:0/O-18:0); TG(22:4(7Z,10Z,13Z,16Z)/15:0/22:4(7Z,10Z,13Z,16Z)); TG(22:4(7Z,10Z,13Z,16Z)/15:0/22:5(4Z,7Z,10Z,13Z,16Z)); TG(22:4(7Z,10Z,13Z,16Z)/15:0/18:3(9Z,12Z,15Z)); TG(22:4(7Z,10Z,13Z,16Z)/15:0/18:4(6Z,9Z,12Z,15Z)); TG(22:4(7Z,10Z,13Z,16Z)/15:0/20:4(8Z,11Z,14Z,17Z)); TG(22:4(7Z,10Z,13Z,16Z)/15:0/20:5(5Z,8Z,11Z,14Z,17Z)); TG(22:4(7Z,10Z,13Z,16Z)/15:0/22:5(7Z,10Z,13Z,16Z,19Z)); TG(22:4(7Z,10Z,13Z,16Z)/15:0/22:6(4Z,7Z,10Z,13Z,16Z,19Z)); TG(22:4(7Z,10Z,13Z,16Z)/15:0/O-18:0); TG(22:4(7Z,10Z,13Z,16Z)/16:0/22:4(7Z,10Z,13Z,16Z)); TG(22:4(7Z,10Z,13Z,16Z)/16:0/22:5(4Z,7Z,10Z,13Z,16Z)); TG(22:4(7Z,10Z,13Z,16Z)/16:0/18:3(9Z,12Z,15Z)); TG(22:4(7Z,10Z,13Z,16Z)/16:0/18:4(6Z,9Z,12Z,15Z)); TG(22:4(7Z,10Z,13Z,16Z)/16:0/20:4(8Z,11Z,14Z,17Z)); TG(22:4(7Z,10Z,13Z,16Z)/16:0/20:5(5Z,8Z,11Z,14Z,17Z)); TG(22:4(7Z,10Z,13Z,16Z)/16:0/22:5(7Z,10Z,13Z,16Z,19Z)); TG(22:4(7Z,10Z,13Z,16Z)/16:0/22:6(4Z,7Z,10Z,13Z,16Z,19Z)); TG(22:4(7Z,10Z,13Z,16Z)/16:0/O-18:0); TG(22:4(7Z,10Z,13Z,16Z)/18:0/22:4(7Z,10Z,13Z,16Z)); TG(22:4(7Z,10Z,13Z,16Z)/18:0/22:5(4Z,7Z,10Z,13Z,16Z)); TG(22:4(7Z,10Z,13Z,16Z)/18:0/18:3(9Z,12Z,15Z)); TG(22:4(7Z,10Z,13Z,16Z)/18:0/18:4(6Z,9Z,12Z,15Z)); TG(22:4(7Z,10Z,13Z,16Z)/18:0/20:4(8Z,11Z,14Z,17Z)); TG(22:4(7Z,10Z,13Z,16Z)/18:0/20:5(5Z,8Z,11Z,14Z,17Z)); TG(22:4(7Z,10Z,13Z,16Z)/18:0/22:5(7Z,10Z,13Z,16Z,19Z)); TG(22:4(7Z,10Z,13Z,16Z)/18:0/22:6(4Z,7Z,10Z,13Z,16Z,19Z)); TG(22:4(7Z,10Z,13Z,16Z)/18:0/O-18:0); TG(22:4(7Z,10Z,13Z,16Z)/20:0/22:4(7Z,10Z,13Z,16Z)); TG(22:4(7Z,10Z,13Z,16Z)/20:0/22:5(4Z,7Z,10Z,13Z,16Z)); TG(22:4(7Z,10Z,13Z,16Z)/20:0/18:3(9Z,12Z,15Z)); TG(22:4(7Z,10Z,13Z,16Z)/20:0/18:4(6Z,9Z,12Z,15Z)); TG(22:4(7Z,10Z,13Z,16Z)/20:0/20:4(8Z,11Z,14Z,17Z)); TG(22:4(7Z,10Z,13Z,16Z)/20:0/20:5(5Z,8Z,11Z,14Z,17Z)); TG(22:4(7Z,10Z,13Z,16Z)/20:0/22:5(7Z,10Z,13Z,16Z,19Z)); TG(22:4(7Z,10Z,13Z,16Z)/20:0/22:6(4Z,7Z,10Z,13Z,16Z,19Z)); TG(22:4(7Z,10Z,13Z,16Z)/20:0/O-18:0); TG(22:4(7Z,10Z,13Z,16Z)/22:0/22:4(7Z,10Z,13Z,16Z)); TG(22:4(7Z,10Z,13Z,16Z)/22:0/22:5(4Z,7Z,10Z,13Z,16Z)); TG(22:4(7Z,10Z,13Z,16Z)/22:0/18:3(9Z,12Z,15Z)); TG(22:4(7Z,10Z,13Z,16Z)/22:0/18:4(6Z,9Z,12Z,15Z)); TG(22:4(7Z,10Z,13Z,16Z)/22:0/20:4(8Z,11Z,14Z,17Z)); TG(22:4(7Z,10Z,13Z,16Z)/22:0/20:5(5Z,8Z,11Z,14Z,17Z)); TG(22:4(7Z,10Z,13Z,16Z)/22:0/22:5(7Z,10Z,13Z,16Z,19Z)); TG(22:4(7Z,10Z,13Z,16Z)/22:0/22:6(4Z,7Z,10Z,13Z,16Z,19Z)); TG(22:4(7Z,10Z,13Z,16Z)/22:0/O-18:0); TG(22:4(7Z,10Z,13Z,16Z)/24:0/22:4(7Z,10Z,13Z,16Z)); TG(22:4(7Z,10Z,13Z,16Z)/24:0/22:5(4Z,7Z,10Z,13Z,16Z)); TG(22:4(7Z,10Z,13Z,16Z)/24:0/18:3(9Z,12Z,15Z)); TG(22:4(7Z,10Z,13Z,16Z)/24:0/18:4(6Z,9Z,12Z,15Z)); TG(22:4(7Z,10Z,13Z,16Z)/24:0/20:4(8Z,11Z,14Z,17Z)); TG(22:4(7Z,10Z,13Z,16Z)/24:0/20:5(5Z,8Z,11Z,14Z,17Z)); TG(22:4(7Z,10Z,13Z,16Z)/24:0/22:5(7Z,10Z,13Z,16Z,19Z)); TG(22:4(7Z,10Z,13Z,16Z)/24:0/22:6(4Z,7Z,10Z,13Z,16Z,19Z)); TG(22:4(7Z,10Z,13Z,16Z)/24:0/O-18:0); TG(22:4(7Z,10Z,13Z,16Z)/14:1(9Z)/22:4(7Z,10Z,13Z,16Z)); TG(22:4(7Z,10Z,13Z,16Z)/14:1(9Z)/22:5(4Z,7Z,10Z,13Z,16Z)); TG(22:4(7Z,10Z,13Z,16Z)/14:1(9Z)/18:3(9Z,12Z,15Z)); TG(22:4(7Z,10Z,13Z,16Z)/14:1(9Z)/18:4(6Z,9Z,12Z,15Z)); TG(22:4(7Z,10Z,13Z,16Z)/14:1(9Z)/20:4(8Z,11Z,14Z,17Z)); TG(22:4(7Z,10Z,13Z,16Z)/14:1(9Z)/20:5(5Z,8Z,11Z,14Z,17Z)); TG(22:4(7Z,10Z,13Z,16Z)/14:1(9Z)/22:5(7Z,10Z,13Z,16Z,19Z)); TG(22:4(7Z,10Z,13Z,16Z)/14:1(9Z)/22:6(4Z,7Z,10Z,13Z,16Z,19Z)); TG(22:4(7Z,10Z,13Z,16Z)/14:1(9Z)/O-18:0); TG(22:4(7Z,10Z,13Z,16Z)/16:1(9Z)/22:4(7Z,10Z,13Z,16Z)); TG(22:4(7Z,10Z,13Z,16Z)/16:1(9Z)/22:5(4Z,7Z,10Z,13Z,16Z)); TG(22:4(7Z,10Z,13Z,16Z)/16:1(9Z)/18:3(9Z,12Z,15Z)); TG(22:4(7Z,10Z,13Z,16Z)/16:1(9Z)/18:4(6Z,9Z,12Z,15Z)); TG(22:4(7Z,10Z,13Z,16Z)/16:1(9Z)/20:4(8Z,11Z,14Z,17Z)); TG(22:4(7Z,10Z,13Z,16Z)/16:1(9Z)/20:5(5Z,8Z,11Z,14Z,17Z)); TG(22:4(7Z,10Z,13Z,16Z)/16:1(9Z)/22:5(7Z,10Z,13Z,16Z,19Z)); TG(22:4(7Z,10Z,13Z,16Z)/16:1(9Z)/22:6(4Z,7Z,10Z,13Z,16Z,19Z)); TG(22:4(7Z,10Z,13Z,16Z)/16:1(9Z)/O-18:0); TG(22:4(7Z,10Z,13Z,16Z)/18:1(11Z)/22:4(7Z,10Z,13Z,16Z)); TG(22:4(7Z,10Z,13Z,16Z)/18:1(11Z)/22:5(4Z,7Z,10Z,13Z,16Z)); TG(22:4(7Z,10Z,13Z,16Z)/18:1(11Z)/18:3(9Z,12Z,15Z)); TG(22:4(7Z,10Z,13Z,16Z)/18:1(11Z)/18:4(6Z,9Z,12Z,15Z)); TG(22:4(7Z,10Z,13Z,16Z)/18:1(11Z)/20:4(8Z,11Z,14Z,17Z)); TG(22:4(7Z,10Z,13Z,16Z)/18:1(11Z)/20:5(5Z,8Z,11Z,14Z,17Z)); TG(22:4(7Z,10Z,13Z,16Z)/18:1(11Z)/22:5(7Z,10Z,13Z,16Z,19Z)); TG(22:4(7Z,10Z,13Z,16Z)/18:1(11Z)/22:6(4Z,7Z,10Z,13Z,16Z,19Z)); TG(22:4(7Z,10Z,13Z,16Z)/18:1(11Z)/O-18:0); TG(22:4(7Z,10Z,13Z,16Z)/18:1(9Z)/22:4(7Z,10Z,13Z,16Z)); TG(22:4(7Z,10Z,13Z,16Z)/18:1(9Z)/22:5(4Z,7Z,10Z,13Z,16Z)); TG(22:4(7Z,10Z,13Z,16Z)/18:1(9Z)/18:3(9Z,12Z,15Z)); TG(22:4(7Z,10Z,13Z,16Z)/18:1(9Z)/18:4(6Z,9Z,12Z,15Z)); TG(22:4(7Z,10Z,13Z,16Z)/18:1(9Z)/20:4(8Z,11Z,14Z,17Z)); TG(22:4(7Z,10Z,13Z,16Z)/18:1(9Z)/20:5(5Z,8Z,11Z,14Z,17Z)); TG(22:4(7Z,10Z,13Z,16Z)/18:1(9Z)/22:5(7Z,10Z,13Z,16Z,19Z)); TG(22:4(7Z,10Z,13Z,16Z)/18:1(9Z)/22:6(4Z,7Z,10Z,13Z,16Z,19Z)); TG(22:4(7Z,10Z,13Z,16Z)/18:1(9Z)/O-18:0); TG(22:4(7Z,10Z,13Z,16Z)/20:1(11Z)/22:4(7Z,10Z,13Z,16Z)); TG(22:4(7Z,10Z,13Z,16Z)/20:1(11Z)/22:5(4Z,7Z,10Z,13Z,16Z)); TG(22:4(7Z,10Z,13Z,16Z)/20:1(11Z)/18:3(9Z,12Z,15Z)); TG(22:4(7Z,10Z,13Z,16Z)/20:1(11Z)/18:4(6Z,9Z,12Z,15Z)); TG(22:4(7Z,10Z,13Z,16Z)/20:1(11Z)/20:4(8Z,11Z,14Z,17Z)); TG(22:4(7Z,10Z,13Z,16Z)/20:1(11Z)/20:5(5Z,8Z,11Z,14Z,17Z)); TG(22:4(7Z,10Z,13Z,16Z)/20:1(11Z)/22:5(7Z,10Z,13Z,16Z,19Z)); TG(22:4(7Z,10Z,13Z,16Z)/20:1(11Z)/22:6(4Z,7Z,10Z,13Z,16Z,19Z)); TG(22:4(7Z,10Z,13Z,16Z)/20:1(11Z)/O-18:0); TG(22:4(7Z,10Z,13Z,16Z)/20:3(5Z,8Z,11Z)/22:4(7Z,10Z,13Z,16Z)); TG(22:4(7Z,10Z,13Z,16Z)/20:3(5Z,8Z,11Z)/22:5(4Z,7Z,10Z,13Z,16Z)); TG(22:4(7Z,10Z,13Z,16Z)/20:3(5Z,8Z,11Z)/18:3(9Z,12Z,15Z)); TG(22:4(7Z,10Z,13Z,16Z)/20:3(5Z,8Z,11Z)/18:4(6Z,9Z,12Z,15Z)); TG(22:4(7Z,10Z,13Z,16Z)/20:3(5Z,8Z,11Z)/20:4(8Z,11Z,14Z,17Z)); TG(22:4(7Z,10Z,13Z,16Z)/20:3(5Z,8Z,11Z)/20:5(5Z,8Z,11Z,14Z,17Z)); TG(22:4(7Z,10Z,13Z,16Z)/20:3(5Z,8Z,11Z)/22:5(7Z,10Z,13Z,16Z,19Z)); TG(22:4(7Z,10Z,13Z,16Z)/20:3(5Z,8Z,11Z)/22:6(4Z,7Z,10Z,13Z,16Z,19Z)); TG(22:4(7Z,10Z,13Z,16Z)/20:3(5Z,8Z,11Z)/O-18:0); TG(22:4(7Z,10Z,13Z,16Z)/22:1(13Z)/22:4(7Z,10Z,13Z,16Z)); TG(22:4(7Z,10Z,13Z,16Z)/22:1(13Z)/22:5(4Z,7Z,10Z,13Z,16Z)); TG(22:4(7Z,10Z,13Z,16Z)/22:1(13Z)/18:3(9Z,12Z,15Z)); TG(22:4(7Z,10Z,13Z,16Z)/22:1(13Z)/18:4(6Z,9Z,12Z,15Z)); TG(22:4(7Z,10Z,13Z,16Z)/22:1(13Z)/20:4(8Z,11Z,14Z,17Z)); TG(22:4(7Z,10Z,13Z,16Z)/22:1(13Z)/20:5(5Z,8Z,11Z,14Z,17Z)); TG(22:4(7Z,10Z,13Z,16Z)/22:1(13Z)/22:5(7Z,10Z,13Z,16Z,19Z)); TG(22:4(7Z,10Z,13Z,16Z)/22:1(13Z)/22:6(4Z,7Z,10Z,13Z,16Z,19Z)); TG(22:4(7Z,10Z,13Z,16Z)/22:1(13Z)/O-18:0); TG(22:4(7Z,10Z,13Z,16Z)/24:1(15Z)/22:4(7Z,10Z,13Z,16Z)); TG(22:4(7Z,10Z,13Z,16Z)/24:1(15Z)/22:5(4Z,7Z,10Z,13Z,16Z)); TG(22:4(7Z,10Z,13Z,16Z)/24:1(15Z)/18:3(9Z,12Z,15Z)); TG(22:4(7Z,10Z,13Z,16Z)/24:1(15Z)/18:4(6Z,9Z,12Z,15Z)); TG(22:4(7Z,10Z,13Z,16Z)/24:1(15Z)/20:4(8Z,11Z,14Z,17Z)); TG(22:4(7Z,10Z,13Z,16Z)/24:1(15Z)/20:5(5Z,8Z,11Z,14Z,17Z)); TG(22:4(7Z,10Z,13Z,16Z)/24:1(15Z)/22:5(7Z,10Z,13Z,16Z,19Z)); TG(22:4(7Z,10Z,13Z,16Z)/24:1(15Z)/22:6(4Z,7Z,10Z,13Z,16Z,19Z)); TG(22:4(7Z,10Z,13Z,16Z)/24:1(15Z)/O-18:0); TG(22:4(7Z,10Z,13Z,16Z)/18:2(9Z,12Z)/22:4(7Z,10Z,13Z,16Z)); TG(22:4(7Z,10Z,13Z,16Z)/18:2(9Z,12Z)/22:5(4Z,7Z,10Z,13Z,16Z)); TG(22:4(7Z,10Z,13Z,16Z)/18:2(9Z,12Z)/18:3(9Z,12Z,15Z))